A KEGG organism pathway
Organism: Nostoc sp. PCC 7107 (Prokaryotes > Bacteria > Cyanobacteriota > Nostoc) (part 1 of 2)
Projected from a reference pathway through KEGG orthologs, so not all of it need apply to this organism.

[Reaction sequence 1]
1. CO2 + D-Ribulose 1,5-bisphosphate <=> 3-Phospho-D-glycerate. D-Ribulose 1,5-bisphosphate + CO2 + H2O <=> 2 3-Phospho-D-glycerate (R00024, EC 4.1.1.39). Catalysed by ribulose-bisphosphate carboxylase large chain: Nos7107_1843; ribulose-bisphosphate carboxylase small chain: Nos7107_1841.
2. 3-Phospho-D-glycerate <=> 3-Phospho-D-glyceroyl phosphate. ATP + 3-Phospho-D-glycerate <=> ADP + 3-Phospho-D-glyceroyl phosphate (R01512, EC 2.7.2.3). Catalysed by phosphoglycerate kinase: Nos7107_0110.
3. 3-Phospho-D-glyceroyl phosphate <=> D-Glyceraldehyde 3-phosphate. D-Glyceraldehyde 3-phosphate + Orthophosphate + NAD+ <=> 3-Phospho-D-glyceroyl phosphate + NADH + H+ (R01061, EC 1.2.1.12, 1.2.1.59). Catalysed by glyceraldehyde 3-phosphate dehydrogenase (phosphorylating): Nos7107_4442; glyceraldehyde-3-phosphate dehydrogenase (NAD(P)+) (phosphorylating): Nos7107_2266. Alternatively: D-Glyceraldehyde 3-phosphate + Orthophosphate + NADP+ <=> 3-Phospho-D-glyceroyl phosphate + NADPH + H+ (R01063, EC 1.2.1.59). Catalysed by glyceraldehyde-3-phosphate dehydrogenase (NAD(P)+) (phosphorylating): Nos7107_2266.
4. D-Glyceraldehyde 3-phosphate <=> Glycerone phosphate (R01015, EC 5.3.1.1). Catalysed by triosephosphate isomerase (TIM): Nos7107_2488.
5. D-Glyceraldehyde 3-phosphate + Glycerone phosphate <=> D-Fructose 1,6-bisphosphate. D-Fructose 1,6-bisphosphate <=> Glycerone phosphate + D-Glyceraldehyde 3-phosphate (R01068, EC 4.1.2.13). Catalysed by fructose-bisphosphate aldolase, class II: Nos7107_0250; fructose-bisphosphate aldolase, class I: Nos7107_0708.
6. D-Fructose 1,6-bisphosphate <=> D-Fructose 6-phosphate. D-Fructose 1,6-bisphosphate + H2O <=> D-Fructose 6-phosphate + Orthophosphate (R00762, EC 3.1.3.11). Catalysed by fructose-1,6-bisphosphatase I: Nos7107_2755; fructose-1,6-bisphosphatase II / sedoheptulose-1,7-bisphosphatase: Nos7107_0929.
7. D-Fructose 6-phosphate + D-Glyceraldehyde 3-phosphate <=> D-Erythrose 4-phosphate + D-Xylulose 5-phosphate (R01067, EC 2.2.1.1). Catalysed by transketolase: Nos7107_2719.
8. D-Erythrose 4-phosphate + Glycerone phosphate <=> Sedoheptulose 1,7-bisphosphate. Sedoheptulose 1,7-bisphosphate <=> Glycerone phosphate + D-Erythrose 4-phosphate (R01829, EC 4.1.2.13). Catalysed by fructose-bisphosphate aldolase, class II: Nos7107_0250; fructose-bisphosphate aldolase, class I: Nos7107_0708.
9. From the product of step 7: D-Erythrose 4-phosphate + D-Fructose 6-phosphate <=> Sedoheptulose 7-phosphate + D-Glyceraldehyde 3-phosphate. Sedoheptulose 7-phosphate + D-Glyceraldehyde 3-phosphate <=> D-Erythrose 4-phosphate + D-Fructose 6-phosphate (R08575, EC 2.2.1.2). Catalysed by transaldolase: Nos7107_2386, Nos7107_2754, Nos7107_4444.
10. From the product of step 8: Sedoheptulose 1,7-bisphosphate <=> Sedoheptulose 7-phosphate. Sedoheptulose 1,7-bisphosphate + H2O <=> Sedoheptulose 7-phosphate + Orthophosphate (R01845, EC 3.1.3.11, 3.1.3.37). Catalysed by fructose-1,6-bisphosphatase II / sedoheptulose-1,7-bisphosphatase: Nos7107_0929.
11. Sedoheptulose 7-phosphate + D-Glyceraldehyde 3-phosphate <=> D-Ribose 5-phosphate + D-Xylulose 5-phosphate (R01641, EC 2.2.1.1). Catalysed by transketolase: Nos7107_2719.
12. D-Ribose 5-phosphate <=> D-Ribulose 5-phosphate (R01056, EC 5.3.1.6). Catalysed by ribose 5-phosphate isomerase A: Nos7107_1492.
13. From the product of step 11: D-Xylulose 5-phosphate <=> D-Ribulose 5-phosphate. D-Ribulose 5-phosphate <=> D-Xylulose 5-phosphate (R01529, EC 5.1.3.1). Catalysed by ribulose-phosphate 3-epimerase: Nos7107_4187.
14. D-Ribulose 5-phosphate <=> D-Ribulose 1,5-bisphosphate. ATP + D-Ribulose 5-phosphate <=> ADP + D-Ribulose 1,5-bisphosphate (R01523, EC 2.7.1.19). Catalysed by phosphoribulokinase: Nos7107_0969, Nos7107_3039.

[Reaction sequence 2]
1. beta-D-Glucose 6-phosphate <=> D-Glucono-1,5-lactone 6-phosphate. beta-D-Glucose 6-phosphate + NADP+ <=> D-Glucono-1,5-lactone 6-phosphate + NADPH + H+ (R02736, EC 1.1.1.363, 1.1.1.49). Catalysed by glucose-6-phosphate 1-dehydrogenase: Nos7107_2753. Alternatively: beta-D-Glucose 6-phosphate + NAD+ <=> D-Glucono-1,5-lactone 6-phosphate + NADH + H+ (R10907, EC 1.1.1.363). Catalysed by glucose-6-phosphate 1-dehydrogenase: Nos7107_2753.
2. D-Glucono-1,5-lactone 6-phosphate <=> 6-Phospho-D-gluconate. D-Glucono-1,5-lactone 6-phosphate + H2O <=> 6-Phospho-D-gluconate (R02035, EC 3.1.1.31). Catalysed by 6-phosphogluconolactonase: Nos7107_3097.
3. 6-Phospho-D-gluconate <=> D-Ribulose 5-phosphate. 6-Phospho-D-gluconate + NADP+ <=> D-Ribulose 5-phosphate + CO2 + NADPH + H+ (R01528, EC 1.1.1.44). Catalysed by 6-phosphogluconate dehydrogenase: Nos7107_2506. Alternatively: 6-Phospho-D-gluconate + NAD+ <=> D-Ribulose 5-phosphate + CO2 + NADH + H+ (R10221, EC 1.1.1.343). Catalysed by 6-phosphogluconate dehydrogenase: Nos7107_2506.
4. D-Ribulose 5-phosphate <=> D-Xylulose 5-phosphate. Reaction R01529 (Nos7107_4187), as in step 13 of reaction sequence 1.
5. From the product of step 3: D-Ribulose 5-phosphate <=> D-Ribose 5-phosphate. Reaction R01056 (Nos7107_1492), as in step 12 of reaction sequence 1.
6. D-Ribose 5-phosphate + D-Xylulose 5-phosphate <=> Sedoheptulose 7-phosphate + D-Glyceraldehyde 3-phosphate. Reaction R01641 (Nos7107_2719), as in step 11 of reaction sequence 1.
7. Sedoheptulose 7-phosphate + D-Glyceraldehyde 3-phosphate <=> D-Erythrose 4-phosphate + D-Fructose 6-phosphate. Reaction R08575 (Nos7107_2386, Nos7107_2754, Nos7107_4444), as in step 9 of reaction sequence 1.
8. D-Erythrose 4-phosphate + D-Xylulose 5-phosphate <=> D-Fructose 6-phosphate + D-Glyceraldehyde 3-phosphate. Reaction R01067 (Nos7107_2719), as in step 7 of reaction sequence 1.
9. D-Fructose 6-phosphate <=> alpha-D-Glucose 6-phosphate. alpha-D-Glucose 6-phosphate <=> D-Fructose 6-phosphate (R13199, EC 5.3.1.9). Catalysed by glucose-6-phosphate isomerase: Nos7107_0923.
10. alpha-D-Glucose 6-phosphate <=> beta-D-Glucose 6-phosphate (R02739, EC 5.3.1.9). Catalysed by glucose-6-phosphate isomerase: Nos7107_0923.

[Reaction sequence 3]
1. Sulfate <=> Adenylyl sulfate. ATP + Sulfate <=> Diphosphate + Adenylyl sulfate (R00529, EC 2.7.7.4). Catalysed by sulfate adenylyltransferase: Nos7107_3655.
2. Adenylyl sulfate <=> 3'-Phosphoadenylyl sulfate. ATP + Adenylyl sulfate <=> ADP + 3'-Phosphoadenylyl sulfate (R00509, EC 2.7.1.25). Catalysed by adenylylsulfate kinase: Nos7107_0809.
3. 3'-Phosphoadenylyl sulfate <=> Sulfite. Thioredoxin + 3'-Phosphoadenylyl sulfate <=> Thioredoxin disulfide + Sulfite + Adenosine 3',5'-bisphosphate (R02021, EC 1.8.4.8). Catalysed by phosphoadenosine phosphosulfate reductase: Nos7107_1629.
4. Sulfite <=> Hydrogen sulfide. Hydrogen sulfide + 6 Oxidized ferredoxin + 3 H2O <=> Sulfite + 6 Reduced ferredoxin + 6 H+ (R00859, EC 1.8.7.1). Catalysed by sulfite reductase (ferredoxin): Nos7107_0023.

[Reaction sequence 4]
1. Nitrate <=> Nitrite. Nitrite + H2O + 2 Oxidized ferredoxin <=> Nitrate + 2 Reduced ferredoxin (R00791, EC 1.7.7.2). Catalysed by ferredoxin-nitrate reductase: Nos7107_2250.
2. Nitrite <=> Ammonia. Ammonia + 2 H2O + 6 Oxidized ferredoxin <=> Nitrite + 6 Reduced ferredoxin + 6 H+ (R00790, EC 1.7.7.1). Catalysed by ferredoxin-nitrite reductase: Nos7107_2252.

[Reaction sequence 5]
1. Phosphoenolpyruvate + CO2 <=> Oxaloacetate. Orthophosphate + Oxaloacetate <=> H2O + Phosphoenolpyruvate + CO2 (R00345, EC 4.1.1.31). Catalysed by phosphoenolpyruvate carboxylase: Nos7107_5328.
2. Oxaloacetate <=> (S)-Malate. (S)-Malate + NAD+ <=> Oxaloacetate + NADH + H+ (R00342, EC 1.1.1.37). Catalysed by malate dehydrogenase: Nos7107_0916.

[Reaction sequence 6 (genes listed for only part of it)]
1. Acetyl-CoA <=> Pyruvate. 2 Reduced ferredoxin + Acetyl-CoA + CO2 + 2 H+ <=> 2 Oxidized ferredoxin + Pyruvate + CoA (R01196, EC 1.2.7.1). Catalysed by pyruvate-ferredoxin/flavodoxin oxidoreductase: Nos7107_3571. Alternatively: Pyruvate + CoA + Oxidized flavodoxin <=> Acetyl-CoA + CO2 + Reduced flavodoxin (R10866, EC 1.2.8.1). Catalysed by pyruvate-ferredoxin/flavodoxin oxidoreductase: Nos7107_3571.
2. Pyruvate <=> Phosphoenolpyruvate. ATP + Pyruvate + H2O <=> AMP + Phosphoenolpyruvate + Orthophosphate (R00199, EC 2.7.9.2). Catalysed by pyruvate, water dikinase: Nos7107_0324, Nos7107_3595, Nos7107_5194.
3. Phosphoenolpyruvate <=> Oxaloacetate. Reaction R00345 (Nos7107_5328), as in step 1 of reaction sequence 5.
4. Oxaloacetate <=> (S)-Malate. Reaction R00342 (Nos7107_0916), as in step 2 of reaction sequence 5.
5. (S)-Malate <=> Fumarate. Reaction R01082. No gene is listed for this step.
6. Fumarate <=> Succinate. Quinone + Succinate <=> Hydroquinone + Fumarate (R02164, EC 1.3.5.1). Catalysed by succinate dehydrogenase flavoprotein subunit: Nos7107_1582; succinate dehydrogenase iron-sulfur subunit: Nos7107_1619; succinate dehydrogenase cytochrome b subunit: Nos7107_2722.
7. Succinate <=> Succinyl-CoA. ATP + Succinate + CoA <=> ADP + Orthophosphate + Succinyl-CoA (R00405, EC 6.2.1.5). Catalysed by succinyl-CoA synthetase alpha subunit: Nos7107_2038; succinyl-CoA synthetase beta subunit: Nos7107_2037.
8. Succinyl-CoA <=> 2-Oxoglutarate. Reaction R01197. No gene is listed for this step.
9. 2-Oxoglutarate <=> Isocitrate. Isocitrate + NADP+ <=> 2-Oxoglutarate + CO2 + NADPH + H+ (R00267, EC 1.1.1.42). Catalysed by isocitrate dehydrogenase: Nos7107_2129.
10. Isocitrate <=> cis-Aconitate. Isocitrate <=> cis-Aconitate + H2O (R01900, EC 4.2.1.3). Catalysed by aconitate hydratase 2 / 2-methylisocitrate dehydratase: Nos7107_1157.
11. cis-Aconitate <=> Citrate. Citrate <=> cis-Aconitate + H2O (R01325, EC 4.2.1.3). Catalysed by aconitate hydratase 2 / 2-methylisocitrate dehydratase: Nos7107_1157.
12. Citrate <=> (3S)-Citryl-CoA. Reaction R01322. No gene is listed for this step.
13. (3S)-Citryl-CoA <=> Oxaloacetate + Acetyl-CoA. Reaction R00354. No gene is listed for this step.

[Reaction sequence 7 (genes listed for only part of it)]
1. Glycine <=> L-Serine. 5,10-Methylenetetrahydrofolate + Glycine + H2O <=> Tetrahydrofolate + L-Serine (R00945, EC 2.1.2.1). Catalysed by glycine hydroxymethyltransferase: Nos7107_2021.
2. L-Serine <=> Hydroxypyruvate. L-Serine + Glyoxylate <=> Hydroxypyruvate + Glycine (R00588, EC 2.6.1.45). Catalysed by alanine-glyoxylate transaminase / serine-glyoxylate transaminase / serine-pyruvate transaminase: Nos7107_4671.
3. Hydroxypyruvate <=> D-Glycerate. Reaction R01388. No gene is listed for this step.
4. D-Glycerate <=> 2-Phospho-D-glycerate. D-Glycerate + ATP <=> 2-Phospho-D-glycerate + ADP (R08572, EC 2.7.1.165). Catalysed by glycerate 2-kinase: Nos7107_3769.
5. 2-Phospho-D-glycerate <=> Phosphoenolpyruvate. 2-Phospho-D-glycerate <=> Phosphoenolpyruvate + H2O (R00658, EC 4.2.1.11). Catalysed by enolase 1/2/3: Nos7107_0450.
6. Phosphoenolpyruvate <=> Oxaloacetate. Reaction R00345 (Nos7107_5328), as in step 1 of reaction sequence 5.
7. Oxaloacetate <=> (S)-Malate. Reaction R00342 (Nos7107_0916), as in step 2 of reaction sequence 5.
8. (S)-Malate <=> L-Malyl-CoA. Reaction R01256. No gene is listed for this step.
9. L-Malyl-CoA <=> Glyoxylate. Reaction R00473. No gene is listed for this step.
10. Glyoxylate <=> Glycine. Reaction R00588 (Nos7107_4671), as in step 2 of reaction sequence 7.

[Reaction sequence 8 (genes listed for only part of it)]
1. L-Aspartate <=> 4-Phospho-L-aspartate. ATP + L-Aspartate <=> ADP + 4-Phospho-L-aspartate (R00480, EC 2.7.2.4). Catalysed by aspartate kinase: Nos7107_2013.
2. 4-Phospho-L-aspartate <=> L-Aspartate 4-semialdehyde. L-Aspartate 4-semialdehyde + Orthophosphate + NADP+ <=> 4-Phospho-L-aspartate + NADPH + H+ (R02291, EC 1.2.1.11). Catalysed by aspartate-semialdehyde dehydrogenase: Nos7107_0831.
3. L-Aspartate 4-semialdehyde <=> L-2,4-Diaminobutanoate. L-Glutamate + L-Aspartate 4-semialdehyde <=> 2-Oxoglutarate + L-2,4-Diaminobutanoate (R06977, EC 2.6.1.76). Catalysed by diaminobutyrate-2-oxoglutarate transaminase: Nos7107_3479.
4. L-2,4-Diaminobutanoate <=> N(gamma)-Acetyldiaminobutyrate. Reaction R06978. No gene is listed for this step.
5. N(gamma)-Acetyldiaminobutyrate <=> Ectoine. Reaction R06979. No gene is listed for this step.

[Further reactions]
- Acetyl-CoA <=> Malonyl-CoA. ATP + Acetyl-CoA + HCO3- <=> ADP + Orthophosphate + Malonyl-CoA (R00742, EC 6.4.1.2). Catalysed by acetyl-CoA carboxylase, biotin carboxylase subunit: Nos7107_1610; acetyl-CoA carboxylase carboxyl transferase subunit alpha: Nos7107_1026; acetyl-CoA carboxylase carboxyl transferase subunit beta: Nos7107_5397; acetyl-CoA carboxylase biotin carboxyl carrier protein: Nos7107_2261.
- 2-Hydroxymuconate <=> gamma-Oxalocrotonate (R03966, EC 5.3.2.6). Catalysed by 4-oxalocrotonate tautomerase: Nos7107_0757, Nos7107_0988.
- 2-Hydroxy-5-methyl-cis,cis-muconate <=> 2-Oxo-5-methyl-cis-muconate (R05389, EC 5.3.2.6). Catalysed by 4-oxalocrotonate tautomerase: Nos7107_0757, Nos7107_0988.
- Oxaloacetate + Acetyl-CoA <=> Citrate. Citrate + CoA <=> Acetyl-CoA + H2O + Oxaloacetate (R00351, EC 2.3.3.5). Catalysed by 2-methylcitrate synthase: Nos7107_4383.
- Isocitrate <=> Oxalosuccinate. Isocitrate + NADP+ <=> Oxalosuccinate + NADPH + H+ (R01899, EC 1.1.1.42). Catalysed by isocitrate dehydrogenase: Nos7107_2129.
- Oxalosuccinate <=> 2-Oxoglutarate. Oxalosuccinate <=> 2-Oxoglutarate + CO2 (R00268, EC 1.1.1.42). Catalysed by isocitrate dehydrogenase: Nos7107_2129.
- 2-Oxoglutarate <=> L-Glutamate. L-Glutamate + NADP+ + H2O <=> 2-Oxoglutarate + Ammonia + NADPH + H+ (R00248, EC 1.4.1.3). Catalysed by glutamate dehydrogenase (NAD(P)+): Nos7107_3950.
- 5-Oxopentanoate <=> Glutarate. 5-Oxopentanoate + NAD+ + H2O <=> Glutarate + NADH + H+ (R02401, EC 1.2.1.20). Catalysed by succinate-semialdehyde dehydrogenase / glutarate-semialdehyde dehydrogenase: Nos7107_2227.
- (S)-2-Hydroxyglutarate <=> 2-Oxoglutarate. (S)-2-Hydroxyglutarate + Quinone <=> 2-Oxoglutarate + Hydroquinone (R12217, EC 1.1.5.13). Catalysed by (S)-2-hydroxyglutarate dehydrogenase: Nos7107_1299.
- (3S)-3-Hydroxyadipyl-CoA <=> 3-Oxoadipyl-CoA. (3S)-3-Hydroxyadipyl-CoA + NAD+ <=> 3-Oxoadipyl-CoA + NADH + H+ (R06941, EC 1.1.1.157). Catalysed by 3-hydroxybutyryl-CoA dehydrogenase: Nos7107_3474.
- Acetate <=> Acetyl phosphate. ATP + Acetate <=> ADP + Acetyl phosphate (R00315, EC 2.7.2.1). Catalysed by acetate kinase: Nos7107_4448.
- Acetate <=> Acetyl-CoA. ATP + Acetate + CoA <=> AMP + Diphosphate + Acetyl-CoA (R00235, EC 6.2.1.1). Catalysed by acetyl-CoA synthetase: Nos7107_2311.
- 10-Formyltetrahydrofolate <=> 5,10-Methenyltetrahydrofolate. 5,10-Methenyltetrahydrofolate + H2O <=> 10-Formyltetrahydrofolate + H+ (R01655, EC 3.5.4.9). Catalysed by methylenetetrahydrofolate dehydrogenase (NADP+) / methenyltetrahydrofolate cyclohydrolase: Nos7107_0666.
- 5,10-Methenyltetrahydrofolate <=> 5,10-Methylenetetrahydrofolate. 5,10-Methylenetetrahydrofolate + NADP+ <=> 5,10-Methenyltetrahydrofolate + NADPH (R01220, EC 1.5.1.5). Catalysed by methylenetetrahydrofolate dehydrogenase (NADP+) / methenyltetrahydrofolate cyclohydrolase: Nos7107_0666.
- 5,10-Methylenetetrahydrofolate <=> 5-Methyltetrahydrofolate. 5-Methyltetrahydrofolate + NAD+ <=> 5,10-Methylenetetrahydrofolate + NADH + H+ (R07168, EC 1.5.1.54). Catalysed by methylenetetrahydrofolate reductase (NADH): Nos7107_4475.
- 5-Amino-6-(1-D-ribitylamino)uracil <=> 5-Amino-5-(4-hydroxybenzyl)-6-(D-ribitylimino)-5,6-dihydrouracil. 5-Amino-6-(1-D-ribitylamino)uracil + L-Tyrosine + S-Adenosyl-L-methionine <=> 5-Amino-5-(4-hydroxybenzyl)-6-(D-ribitylimino)-5,6-dihydrouracil + Iminoglycine + L-Methionine + 5'-Deoxyadenosine (R12161, EC 2.5.1.147). Catalysed by 5-amino-6-(D-ribitylamino)uracil---L-tyrosine 4-hydroxyphenyl transferase: Nos7107_3642.
- 5-Amino-5-(4-hydroxybenzyl)-6-(D-ribitylimino)-5,6-dihydrouracil <=> 7,8-Didemethyl-8-hydroxy-5-deazariboflavin. 5-Amino-5-(4-hydroxybenzyl)-6-(D-ribitylimino)-5,6-dihydrouracil + S-Adenosyl-L-methionine <=> 7,8-Didemethyl-8-hydroxy-5-deazariboflavin + Ammonia + L-Methionine + 5'-Deoxyadenosine (R12162, EC 4.3.1.32). Catalysed by 7,8-didemethyl-8-hydroxy-5-deazariboflavin synthase: Nos7107_4537.
- (2R)-O-Phospho-3-sulfolactate <=> (2R)-3-Sulfolactate. (2R)-O-Phospho-3-sulfolactate + H2O <=> (2R)-3-Sulfolactate + Orthophosphate (R05789, EC 3.1.3.71). Catalysed by 2-phosphosulfolactate phosphatase: Nos7107_3089.
- (2R)-3-Sulfolactate <=> 3-Sulfopyruvate. (2R)-3-Sulfolactate + NAD+ <=> 3-Sulfopyruvate + NADH + H+ (R07136, EC 1.1.1.37). Catalysed by malate dehydrogenase: Nos7107_0916.
- 2-Dehydro-3-deoxy-6-phospho-D-gluconate <=> Pyruvate + D-Glyceraldehyde 3-phosphate. 2-Dehydro-3-deoxy-6-phospho-D-gluconate <=> D-Glyceraldehyde 3-phosphate + Pyruvate (R05605, EC 4.1.2.14). Catalysed by 2-dehydro-3-deoxyphosphogluconate aldolase / (4S)-4-hydroxy-2-oxoglutarate aldolase: Nos7107_1121.
- (Z)-But-2-ene-1,2,3-tricarboxylate <=> (2S,3R)-3-Hydroxybutane-1,2,3-tricarboxylate. (2S,3R)-3-Hydroxybutane-1,2,3-tricarboxylate <=> (Z)-But-2-ene-1,2,3-tricarboxylate + H2O (R04425, EC 4.2.1.99). Catalysed by aconitate hydratase 2 / 2-methylisocitrate dehydratase: Nos7107_1157.
- Acetaldehyde <=> Acetate. Acetaldehyde + NAD+ + H2O <=> Acetate + NADH + H+ (R00710, EC 1.2.1.3). Catalysed by aldehyde dehydrogenase (NAD+): Nos7107_2939.
- Acetylene <=> Ethylene. Acetylene + Reduced ferredoxin + 2 H+ + ATP + H2O <=> Ethylene + Oxidized ferredoxin + ADP + Orthophosphate (R05496, EC 1.18.6.1). Catalysed by nitrogenase molybdenum-iron protein alpha chain: Nos7107_3366; nitrogenase iron protein NifH: Nos7107_1016, Nos7107_3365; nitrogenase molybdenum-iron protein beta chain: Nos7107_3375.
- Glycolate <=> Glyoxylate. Glycolate + Oxygen <=> Glyoxylate + Hydrogen peroxide (R00475, EC 1.1.3.15). Catalysed by glycolate dehydrogenase FAD-linked subunit: Nos7107_4932; glycolate dehydrogenase FAD-binding subunit: Nos7107_4262; glycolate dehydrogenase iron-sulfur subunit: Nos7107_4261.
- Glycolate <=> Glyoxylate. Glycolate + Acceptor <=> Glyoxylate + Reduced acceptor (R00476, EC 1.1.99.14). Catalysed by glycolate dehydrogenase FAD-linked subunit: Nos7107_4932; glycolate dehydrogenase FAD-binding subunit: Nos7107_4262; glycolate dehydrogenase iron-sulfur subunit: Nos7107_4261.
- Pyruvate <=> Phosphoenolpyruvate. ATP + Pyruvate <=> ADP + Phosphoenolpyruvate (R00200, EC 2.7.1.40). Catalysed by pyruvate kinase: Nos7107_2668, Nos7107_4443.
- Pyruvate <=> Acetyl-CoA. Pyruvate + CoA + NAD+ <=> Acetyl-CoA + CO2 + NADH + H+ (R00209, EC 1.2.1.104). Catalysed by pyruvate dehydrogenase E1 component subunit alpha: Nos7107_0253; pyruvate dehydrogenase E1 component subunit beta: Nos7107_1520; dihydrolipoyl dehydrogenase: Nos7107_0171; pyruvate dehydrogenase E2 component (dihydrolipoyllysine-residue acetyltransferase): Nos7107_0265.
- Succinate semialdehyde <=> Succinate. Succinate semialdehyde + NAD+ + H2O <=> Succinate + NADH + H+ (R00713, EC 1.2.1.16). Catalysed by succinate-semialdehyde dehydrogenase / glutarate-semialdehyde dehydrogenase: Nos7107_2227.

Name of this pathway: Microbial metabolism in diverse environments - Nostoc sp. PCC 7107
KEGG pathway nos01120
Class: Pathway map
